Gut microbiome atlas model msp_1241: Pantothenate and CoA biosynthesis
Organism: Alistipes sp. Zagget8 (metagenomic species pangenome msp_1241)
5 reactions.
The model file names no subsystems; reactions are grouped by the subsystem or pathway that their identifiers have in BiGG, VMH, KEGG or MetaCyc, so a group may be only a fragment of its pathway.

1. 2,3-Dihydroxy-3-methylbutanoate:NADP+ oxidoreductase (isomerizing), EC 1.1.1.86
   NADPH + H+ + ALCTT => NADP + 2,3-Dihydroxy-isovalerate  (cytosol)

2. N-[(R)-4'-Phosphopantothenoyl]-L-cysteine carboxy-lyase, EC 4.1.1.36
   H+ + (R)-4'-Phosphopantothenoyl-L-cysteine => CO2 + Phosphopantetheine  (cytosol)

3. ATP:pantetheine-4'-phosphate adenylyltransferase, EC 2.7.7.3
   ATP + Phosphopantetheine <=> PPi + Dephospho-CoA  (cytosol)

4. ATP:dephospho-CoA 3'-phosphotransferase, EC 2.7.1.24
   ATP + Dephospho-CoA => ADP + CoA  (cytosol)

5. ATP:pantothenate 4'-phosphotransferase, EC 2.7.1.33
   ATP + PAN => ADP + 4-phosphopantothenate  (cytosol)